One subsystem of Staphylococcus_saprophyticus (RamanLab/Metabolic-Modelling-of-the-ISS-Microbiome), a genome-scale metabolic model of Staphylococcus saprophyticus: 5 reactions and 6 genes.
The model file names no subsystems; reactions are grouped by the subsystem or pathway that their identifiers have in BiGG, VMH, KEGG or MetaCyc, so a group may be only a fragment of its pathway.

1. acetyl-CoA:3-methyl-2-oxobutanoate C-acetyltransferase (thioester-hydrolysing, carboxymethyl-forming), EC 4.1.3.12, 2.3.3.13
   H2O + Acetyl-CoA + 3-Methyl-2-oxobutanoate -> CoA + H+ + 2-Isopropylmalate  (cytosol)
   Genes: NCTC7666_00883

2. 2-Isopropylmalate hydro-lyase, EC 4.2.1.33
   2-Isopropylmalate <-> H2O + 2-Isopropylmaleate  (cytosol)
   Genes: NCTC7666_00880 or NCTC7666_00881 or (NCTC7666_00880 and NCTC7666_00881)

3. 3-Isopropylmalate hydro-lyase, EC 4.2.1.33
   3-Isopropylmalate <-> H2O + 2-Isopropylmaleate  (cytosol)
   Genes: NCTC7666_00880 or NCTC7666_00881 or (NCTC7666_00880 and NCTC7666_00881)

4. 3-Isopropylmalate:NAD+ oxidoreductase, EC 1.1.1.85
   NAD + 3-Isopropylmalate <-> NADH + H+ + 2-isopropyl-3-oxosuccinate  (cytosol)
   Genes: NCTC7666_00882

5. (R)-2,3-Dihydroxy-3-methylpentanoate hydro-lyase, EC 4.2.1.9
   2,3-Dihydroxy-3-methylvalerate -> H2O + 3MOP  (cytosol)
   Genes: NCTC7666_02387 and NCTC7666_00887

Subsystem: Valine, leucine and isoleucine biosynthesis